# Nucleotide metabolism - Streptococcus iners
KEGG pathway sins01232
Organism: Streptococcus iners (Prokaryotes > Bacteria > Bacilli > Streptococcus)
Genes are placed on KEGG's reference pathway by orthology. The organism may not use every step.
Only part of this genome's gene assignments is listed here.
Class: Pathway map

## Deoxyribonucleotide biosynthesis, ADP/GDP/CDP/UDP => dATP/dGTP/dCTP/dUTP (module M00053, complete in this genome)
1. ADP => dADP. dADP + Thioredoxin disulfide + H2O <=> Thioredoxin + ADP (R02017, EC 1.17.4.1). Catalysed by ribonucleoside-diphosphate reductase alpha chain: nrdE (PW252_07285); ribonucleoside-diphosphate reductase beta chain: nrdF (PW252_07290).
2. dADP <=> dATP. ATP + dADP <=> ADP + dATP (R01137, EC 2.7.4.6). Catalysed by nucleoside-diphosphate kinase: ndk (PW252_05830).
3. New starting compound: GDP => dGDP. dGDP + Thioredoxin disulfide + H2O <=> GDP + Thioredoxin (R02019, EC 1.17.4.1). Catalysed by ribonucleoside-diphosphate reductase alpha chain: nrdE; ribonucleoside-diphosphate reductase beta chain: nrdF.
4. dGDP <=> dGTP. ATP + dGDP <=> ADP + dGTP (R01857, EC 2.7.4.6). Catalysed by nucleoside-diphosphate kinase: ndk.
5. New starting compound: CDP => dCDP. dCDP + Thioredoxin disulfide + H2O <=> Thioredoxin + CDP (R02024, EC 1.17.4.1). Catalysed by ribonucleoside-diphosphate reductase alpha chain: nrdE; ribonucleoside-diphosphate reductase beta chain: nrdF.
6. dCDP <=> dCTP. ATP + dCDP <=> ADP + dCTP (R02326, EC 2.7.4.6). Catalysed by nucleoside-diphosphate kinase: ndk.
7. New starting compound: UDP <=> dUDP. dUDP + Thioredoxin disulfide + H2O <=> Thioredoxin + UDP (R02018, EC 1.17.4.1). Catalysed by ribonucleoside-diphosphate reductase alpha chain: nrdE; ribonucleoside-diphosphate reductase beta chain: nrdF.
8. dUDP <=> dUTP. ATP + dUDP <=> ADP + dUTP (R02331, EC 2.7.4.6). Catalysed by nucleoside-diphosphate kinase: ndk.

## Guanine ribonucleotide biosynthesis, IMP => GDP,GTP (module M00050, complete in this genome)
1. IMP => Xanthosine 5'-phosphate. IMP + NAD+ + H2O <=> Xanthosine 5'-phosphate + NADH + H+ (R01130, EC 1.1.1.205). Catalysed by IMP dehydrogenase: guaB (PW252_11140).
2. Xanthosine 5'-phosphate => GMP. ATP + Xanthosine 5'-phosphate + Ammonia <=> AMP + Diphosphate + GMP (R01230, EC 6.3.5.2). Catalysed by GMP synthase (glutamine-hydrolysing): guaA (PW252_05925). Alternatively: ATP + Xanthosine 5'-phosphate + L-Glutamine + H2O <=> AMP + Diphosphate + GMP + L-Glutamate (R01231, EC 6.3.5.2). Catalysed by GMP synthase (glutamine-hydrolysing): guaA.
3. GMP <=> GDP. ATP + GMP <=> ADP + GDP (R00332, EC 2.7.4.8). Catalysed by guanylate kinase: gmk (PW252_02090).
4. GDP <=> GTP. ATP + GDP <=> ADP + GTP (R00330, EC 2.7.4.6). Catalysed by nucleoside-diphosphate kinase: ndk.

## Pyrimidine deoxyribonucleotide biosynthesis, UDP => dTTP (module M00938, complete in this genome)
1. UDP <=> dUDP. Reaction R02018 (nrdE, nrdF), as in step 7 of module M00053.
2. dUDP <=> dUTP. Reaction R02331 (ndk), as in step 8 of module M00053.
3. dUTP => dUMP. Reaction R02100.
4. dUMP => dTMP. Reaction R02101 or R06613.
5. dTMP => dTDP. ATP + dTMP <=> ADP + dTDP (R02094, EC 2.7.4.9). Catalysed by dTMP kinase: tmk (PW252_04130).
6. dTDP <=> dTTP. ATP + dTDP <=> ADP + dTTP (R02093, EC 2.7.4.6). Catalysed by nucleoside-diphosphate kinase: ndk.

## Adenine ribonucleotide biosynthesis, IMP => ADP,ATP (module M00049, complete in this genome)
1. IMP => N6-(1,2-Dicarboxyethyl)-AMP. Reaction R01135.
2. N6-(1,2-Dicarboxyethyl)-AMP => AMP. N6-(1,2-Dicarboxyethyl)-AMP <=> Fumarate + AMP (R01083, EC 4.3.2.2). Catalysed by adenylosuccinate lyase: purB (PW252_00265).
3. AMP <=> ADP. ATP + AMP <=> 2 ADP (R00127, EC 2.7.4.3). Catalysed by adenylate kinase: PW252_00495.
4. ADP <=> ATP. ATP + NDP <=> ADP + Nucleoside triphosphate (R00331, EC 2.7.4.6). Catalysed by nucleoside-diphosphate kinase: ndk.

## Pyrimidine ribonucleotide biosynthesis, UMP => UDP/UTP,CDP/CTP (module M00052, partly present)
1. UMP <=> UDP. ATP + UMP <=> ADP + UDP (R00158, EC 2.7.4.22). Catalysed by uridylate kinase: pyrH (PW252_03495).
2. UDP <=> UTP. ATP + UDP <=> ADP + UTP (R00156, EC 2.7.4.6). Catalysed by nucleoside-diphosphate kinase: ndk.
3. UTP => CTP. Reaction R00571 or R00573.
4. CTP <=> CDP. ATP + CDP <=> ADP + CTP (R00570, EC 2.7.4.6). Catalysed by nucleoside-diphosphate kinase: ndk.

## Further reactions
* Adenosine => Inosine. Adenosine + H2O <=> Inosine + Ammonia (R01560, EC 3.5.4.4). Catalysed by adenosine deaminase: add (PW252_07090).
* Inosine <=> Hypoxanthine. Inosine + Orthophosphate <=> Hypoxanthine + alpha-D-Ribose 1-phosphate (R01863, EC 2.4.2.1). Catalysed by purine-nucleoside phosphorylase: deoD (PW252_07210).
* Guanosine <=> Guanine. Guanosine + Orthophosphate <=> Guanine + alpha-D-Ribose 1-phosphate (R02147, EC 2.4.2.1). Catalysed by purine-nucleoside phosphorylase: deoD.
* Hypoxanthine => IMP. IMP + Diphosphate <=> Hypoxanthine + 5-Phospho-alpha-D-ribose 1-diphosphate (R01132, EC 2.4.2.8). Catalysed by hypoxanthine phosphoribosyltransferase: hpt (PW252_00065).
* GMP => IMP. IMP + Ammonia + NADP+ <=> GMP + NADPH + H+ (R01134, EC 1.7.1.7). Catalysed by GMP reductase: guaC (PW252_05695).
* Deoxyguanosine <=> Guanine. Deoxyguanosine + Orthophosphate <=> Guanine + 2-Deoxy-D-ribose 1-phosphate (R01969, EC 2.4.2.1). Catalysed by purine-nucleoside phosphorylase: deoD.
* Guanine => GMP. GMP + Diphosphate <=> Guanine + 5-Phospho-alpha-D-ribose 1-diphosphate (R01229, EC 2.4.2.8). Catalysed by hypoxanthine phosphoribosyltransferase: hpt.
* dGMP <=> dGDP. ATP + dGMP <=> ADP + dGDP (R02090, EC 2.7.4.8). Catalysed by guanylate kinase: gmk.
* Uracil => UMP. UMP + Diphosphate <=> Uracil + 5-Phospho-alpha-D-ribose 1-diphosphate (R00966, EC 2.4.2.9). Catalysed by uracil phosphoribosyltransferase: upp (PW252_07770); pyrimidine operon attenuation protein / uracil phosphoribosyltransferase: pyrR (PW252_06135).
* Uridine => UMP. ATP + Uridine <=> ADP + UMP (R00964, EC 2.7.1.48). Catalysed by uridine kinase: udk (PW252_03215).
* Uridine => UMP. GTP + Uridine <=> GDP + UMP (R00968, EC 2.7.1.48). Catalysed by uridine kinase: udk.
* Cytidine => CMP. ATP + Cytidine <=> ADP + CMP (R00513, EC 2.7.1.48). Catalysed by uridine kinase: udk.
* CMP <=> CDP. ATP + CMP <=> ADP + CDP (R00512, EC 2.7.4.25). Catalysed by CMP/dCMP kinase: cmk (PW252_04445).
* Cytidine => CMP. GTP + Cytidine <=> GDP + CMP (R00517, EC 2.7.1.48). Catalysed by uridine kinase: udk.
* dUMP => dUDP. ATP + dUMP <=> ADP + dUDP (R02098, EC 2.7.4.9). Catalysed by dTMP kinase: tmk.
* dCMP <=> dCDP. ATP + dCMP <=> ADP + dCDP (R01665, EC 2.7.4.25). Catalysed by CMP/dCMP kinase: cmk.
* Adenosine <=> Adenine. Adenosine + Orthophosphate <=> Adenine + alpha-D-Ribose 1-phosphate (R01561, EC 2.4.2.1). Catalysed by purine-nucleoside phosphorylase: deoD.
* Xanthine => Xanthosine 5'-phosphate. Xanthosine 5'-phosphate + Diphosphate <=> Xanthine + 5-Phospho-alpha-D-ribose 1-diphosphate (R02142, EC 2.4.2.8). Catalysed by hypoxanthine phosphoribosyltransferase: hpt.
* Xanthosine <=> Xanthine. Xanthosine + Orthophosphate <=> Xanthine + alpha-D-Ribose 1-phosphate (R02297, EC 2.4.2.1). Catalysed by purine-nucleoside phosphorylase: deoD.
* ATP => dATP. ATP + Formate <=> dATP + CO2 + H2O (R11634, EC 1.1.98.6). Catalysed by ribonucleoside-triphosphate reductase (formate): nrdD (PW252_10800).
* GTP => dGTP. GTP + Formate <=> dGTP + CO2 + H2O (R11633, EC 1.1.98.6). Catalysed by ribonucleoside-triphosphate reductase (formate): nrdD.
* UTP => dUTP. UTP + Formate <=> dUTP + CO2 + H2O (R11635, EC 1.1.98.6). Catalysed by ribonucleoside-triphosphate reductase (formate): nrdD.
* CTP => dCTP. CTP + Formate <=> dCTP + CO2 + H2O (R11636, EC 1.1.98.6). Catalysed by ribonucleoside-triphosphate reductase (formate): nrdD.
* dIDP <=> dITP. ATP + dIDP <=> ADP + dITP (R03530, EC 2.7.4.6). Catalysed by nucleoside-diphosphate kinase: ndk.
* Deoxyinosine <=> Hypoxanthine. Deoxyinosine + Orthophosphate <=> Hypoxanthine + 2-Deoxy-D-ribose 1-phosphate (R02748, EC 2.4.2.1). Catalysed by purine-nucleoside phosphorylase: deoD.
* IDP <=> ITP. ATP + IDP <=> ADP + ITP (R00722, EC 2.7.4.6). Catalysed by nucleoside-diphosphate kinase: ndk.
* dAMP <=> dADP. ATP + dAMP <=> ADP + dADP (R01547, EC 2.7.4.3). Catalysed by adenylate kinase: PW252_00495.
* Deoxyadenosine => Deoxyinosine. Deoxyadenosine + H2O <=> Deoxyinosine + Ammonia (R02556, EC 3.5.4.4). Catalysed by adenosine deaminase: add.
* Deoxyadenosine <=> Adenine. Deoxyadenosine + Orthophosphate <=> Adenine + 2-Deoxy-D-ribose 1-phosphate (R02557, EC 2.4.2.1). Catalysed by purine-nucleoside phosphorylase: deoD.

## Modules complete in this genome
* Adenine ribonucleotide biosynthesis, IMP => ADP,ATP (M00049)
* Guanine ribonucleotide biosynthesis, IMP => GDP,GTP (M00050)
* Deoxyribonucleotide biosynthesis, ADP/GDP/CDP/UDP => dATP/dGTP/dCTP/dUTP (M00053)
* Pyrimidine deoxyribonucleotide biosynthesis, UDP => dTTP (M00938)
